Cardiolipin Biosynthesis CL(a-13:0/15:0/i-20:0/i-24:0) (SMP0679130)

Organism: Rattus norvegicus
Category: Metabolite Pathway / Metabolic
Propagated by homology from SMP0232278

Description:
Cardiolipin (CL) is an important component of the inner mitochondrial membrane where it constitutes about 20% of the total lipid composition. It is essential for the optimal function of numerous enzymes that are involved in mitochondrial energy metabolism (Wikipedia). Cardiolipin biosynthesis occurs mainly in the mitochondria, but there also exists an alternative synthesis route for CDP-diacylglycerol that takes place in the endoplasmic reticulum. This second route may supplement this pathway. All membrane-localized enzymes are coloured dark green in the image. First, dihydroxyacetone phosphate (or glycerone phosphate) from glycolysis is used by the cytosolic enzyme glycerol-3-phosphate dehydrogenase [NAD(+)] to synthesize sn-glycerol 3-phosphate. Second, the mitochondrial outer membrane enzyme glycerol-3-phosphate acyltransferase esterifies an acyl-group to the sn-1 position of sn-glycerol 3-phosphate to form 1-acyl-sn-glycerol 3-phosphate (lysophosphatidic acid or LPA). Third, the enzyme 1-acyl-sn-glycerol-3-phosphate acyltransferase converts LPA into phosphatidic acid (PA or 1,2-diacyl-sn-glycerol 3-phosphate) by esterifying an acyl-group to the sn-2 position of the glycerol backbone. PA is then transferred to the inner mitochondrial membrane to continue cardiolipin synthesis. Fourth, magnesium-dependent phosphatidate cytidylyltransferase catalyzes the conversion of PA into CDP-diacylglycerol. Fifth, CDP-diacylglycerol--glycerol-3-phosphate 3-phosphatidyltransferase synthesizes phosphatidylglycerophosphate (PGP). Sixth, phosphatidylglycerophosphatase and protein-tyrosine phosphatase dephosphorylates PGP to form phosphatidylglycerol (PG). Last, cardiolipin synthase catalyzes the synthesis of cardiolipin by transferring a phosphatidyl group from a second CDP-diacylglycerol to PG. It requires a divalent metal cation cofactor.

References:
PMID 15057822, PMID 22673903, PMID 15489334, PMID 15632090